workspaceFinalTests12thSep (franciscozorrilla/Chalmers-iGEM2018): Biosynthesis of secondary metabolites (part 4 of 4)
Organism: an organism or community that the file does not name
503 reactions and 325 genes.

378. squalene epoxidase (NADP), EC 1.14.14.17
   H+ + NADPH + oxygen + squalene → (S)-2,3-epoxysqualene + H2O + NADP(+)  (system)
   Genes: KQC43721.1
   Note: Reaction included by getModelFromHomology

379. isopentenyl-diphosphate D-isomerase, EC 5.3.3.2
   isopentenyl diphosphate ⇌ prenyl diphosphate(3-)  (system)
   Genes: KQC40515.1 or KQC45842.1
   Note: Reaction included by getModelFromHomology

380. mevalonate kinase (gtp), EC 2.7.1.36
   (R)-mevalonate + GTP → (R)-5-phosphomevalonic acid + GDP + H+  (system)
   Genes: KQC41958.1
   Note: Reaction included by getModelFromHomology

381. mevalonate kinase (UTP), EC 2.7.1.36
   (R)-mevalonate + UTP → (R)-5-phosphomevalonic acid + H+ + UDP  (system)
   Genes: KQC41958.1
   Note: Reaction included by getModelFromHomology

382. acetyl-CoA C-acyltransferase (acetyl-CoA), EC 2.3.1.16
   acetoacetyl-CoA + CoA → 2 acetyl-CoA  (system)
   Genes: KQC43355.1
   Note: Reaction included by getModelFromHomology

383. 4-hydroxy-L-threonine synthase, EC 4.2.3.1
   4-(phosphonooxy)-L-threonine + H2O → 4-hydroxy-L-threonine + phosphate  (system)
   Genes: KQC45228.1
   Note: Reaction included by getModelFromHomology

384. acetyl-CoA C-acyltransferase (octanoyl-CoA), EC 2.3.1.16
   3-oxodecanoyl-CoA + CoA → acetyl-CoA + octanoyl-CoA  (system)
   Genes: KQC43355.1
   Note: Reaction included by getModelFromHomology

385. peroxisomal acyl-CoA thioesterase, EC 3.1.2.2
   H2O + octanoyl-CoA → CoA + H+ + octanoate  (system)
   Genes: KQC42956.1
   Note: Reaction included by getModelFromHomology

386. acyl-CoA oxidase (octanoyl-CoA), EC 1.3.3.6
   octanoyl-CoA + oxygen → hydrogen peroxide + trans-oct-2-enoyl-CoA  (system)
   Genes: KQC44054.1
   Note: Reaction included by getModelFromHomology

387. acetyl-CoA C-acyltransferase (decanoyl-CoA), EC 2.3.1.16
   3-oxolauroyl-CoA + CoA → acetyl-CoA + decanoyl-CoA  (system)
   Genes: KQC43355.1
   Note: Reaction included by getModelFromHomology

388. acyl-CoA oxidase (decanoyl-CoA), EC 1.3.3.6
   decanoyl-CoA + oxygen → hydrogen peroxide + trans-dec-2-enoyl-CoA  (system)
   Genes: KQC44054.1
   Note: Reaction included by getModelFromHomology

389. peroxisomal acyl-CoA thioesterase, EC 3.1.2.2
   decanoyl-CoA + H2O → CoA + decanoate + H+  (system)
   Genes: KQC42956.1
   Note: Reaction included by getModelFromHomology

390. adenosine monophosphate deaminase, EC 3.5.4.6
   AMP + H+ + H2O → ammonium + IMP  (system)
   Genes: KQC41736.1
   Note: Reaction included by getModelFromHomology

391. adenylate kinase, EC 2.7.4.10, 2.7.4.3
   AMP + ATP → 2 ADP  (system)
   Genes: KQC44227.1 or KQC44757.1 or KQC45113.1
   Note: Reaction included by getModelFromHomology

392. adenylate kinase (GTP), EC 2.7.4.10
   AMP + GTP ⇌ ADP + GDP  (system)
   Genes: KQC44227.1 or KQC44757.1
   Note: Reaction included by getModelFromHomology

393. aldehyde dehydrogenase (2-phenylethanol, NAD), EC 1.1.1.-, 1.1.1.1, 1.1.1.284
   H+ + NADH + phenylacetaldehyde → 2-phenylethanol + NAD  (system)
   Genes: KQC41216.1 or KQC41839.1 or KQC42048.1 or KQC44098.1 or KQC45115.1 or KQC45551.1
   Note: Reaction included by getModelFromHomology

394. aldehyde dehydrogenase (2-phenylethanol, NADP), EC 1.1.1.2
   H+ + NADPH + phenylacetaldehyde → 2-phenylethanol + NADP(+)  (system)
   Genes: KQC42065.1 or KQC45188.1
   Note: Reaction included by getModelFromHomology

395. aldehyde dehydrogenase (3-aminopropanal, NAD), EC 1.2.1.3
   3-aminopropanal + H2O + NAD → beta-alanine + 2 H+ + NADH  (system)
   Genes: KQC40567.1 or KQC40810.1 or KQC41864.1 or KQC41919.1 or KQC41920.1 or KQC44387.1
   Note: Reaction included by getModelFromHomology

396. aldehyde dehydrogenase (phenylacetaldehyde, NAD), EC 1.2.1.3
   H2O + NAD + phenylacetaldehyde → 2 H+ + NADH + phenylacetic acid  (system)
   Genes: KQC40567.1 or KQC40810.1 or KQC41919.1 or KQC41920.1 or KQC44387.1
   Note: Reaction included by getModelFromHomology

397. Aminobutyraldehyde dehydrogenase, EC 1.2.1.5
   4-aminobutanal + H2O + NAD → gamma-aminobutyrate + 2 H+ + NADH  (system)
   Genes: KQC40567.1 or KQC40810.1 or KQC41919.1 or KQC41920.1 or KQC44387.1
   Note: Reaction included by getModelFromHomology

398. C-5 sterol desaturase, EC 1.14.19.20
   episterol + H+ + NADPH + oxygen → ergosta-5,7,24(28)-trien-3beta-ol + 2 H2O + NADP(+)  (system)
   Genes: KQC42180.1
   Note: Reaction included by getModelFromHomology

399. catalase, EC 1.11.1.6
   2 hydrogen peroxide → 2 H2O + oxygen  (system)
   Genes: KQC43801.1 or KQC44730.1
   Note: Reaction included by getModelFromHomology

400. cysteine synthase, EC 2.5.1.47, 2.5.1.49
   hydrogen sulfide + O-acetyl-L-serine → acetate + H+ + L-cysteine  (system)
   Genes: KQC42387.1
   Note: Reaction included by getModelFromHomology

401. cystathionine gamma-synthase, EC 2.5.1.48
   L-cysteine + O-acetyl-L-homoserine → acetate + H+ + L-cystathionine  (system)
   Genes: KQC41692.1 or KQC42079.1 or KQC42858.1
   Note: Reaction included by getModelFromHomology

402. cystathionine b-lyase, EC 4.4.1.8
   H2O + L-cystathionine → ammonium + L-homocysteine + pyruvate  (system)
   Genes: KQC44037.1 or KQC44105.1
   Note: Reaction included by getModelFromHomology

403. 5-methyltetrahydropteroyltriglutamate-homocysteine S-methyltransferase, EC 2.1.1.14
   5-methyltetrahydropteroyltri-L-glutamic acid + L-homocysteine → L-methionine + tetrahydropteroyltri-L-glutamic acid  (system)
   Genes: KQC44406.1
   Note: Reaction included by getModelFromHomology

404. methionine adenosyltransferase, EC 2.5.1.6
   ATP + H2O + L-methionine → diphosphate + phosphate + S-adenosyl-L-methionine  (system)
   Genes: KQC42287.1 or KQC44508.1
   Note: Reaction included by getModelFromHomology

405. homocysteine S-methyltransferase, EC 2.1.1.10
   L-homocysteine + S-adenosyl-L-methionine → H+ + L-methionine + S-adenosyl-L-homocysteine  (system)
   Genes: KQC40372.1 or KQC42067.1 or KQC42076.1
   Note: Reaction included by getModelFromHomology

406. S-adenosyl-L-methionine:3-hexaprenyl-4,5-dihydroxylate O-methyltransferase, EC 1.14.13.-, 2.1.1.114, 2.1.1.201, 2.1.1.64, 2.7.-.-
   3-hexaprenyl-4,5-dihydroxybenzoic acid + S-adenosyl-L-methionine → 3-hexaprenyl-4-hydroxy-5-methoxybenzoic acid + H+ + S-adenosyl-L-homocysteine  (system)
   Genes: KQC44776.1 and KQC43980.1 and KQC43651.1 and KQC42305.1 and KQC41668.1 and KQC41227.1 and KQC41031.1
   Note: Reaction included by getModelFromHomology

407. S-adenosyl-methionine delta-24-sterol-c-methyltransferase, EC 2.1.1.41
   S-adenosyl-L-methionine + zymosterol → fecosterol + H+ + S-adenosyl-L-homocysteine  (system)
   Genes: KQC41761.1
   Note: Reaction included by getModelFromHomology

408. methionine synthase, EC 2.1.1.14
   5-methyltetrahydrofolate + L-homocysteine → H+ + L-methionine + THF  (system)
   Genes: KQC44406.1
   Note: Reaction included by getModelFromHomology

409. formaldehyde dehydrogenase, EC 1.1.1.-, 1.1.1.1, 1.1.1.284
   formaldehyde + glutathione + NAD → H+ + NADH + S-formylglutathione  (system)
   Genes: KQC45115.1
   Note: Reaction included by getModelFromHomology

410. glucan 1,4-alpha-glucosidase, EC 2.4.1.25, 3.2.1.3, 3.2.1.33
   glycogen + H2O → D-glucose  (system)
   Genes: KQC40775.1 or KQC43300.1
   Note: Reaction included by getModelFromHomology

411. hexokinase (D-glucose:ATP), EC 2.7.1.1, 2.7.1.2
   ATP + D-glucose → ADP + D-glucose 6-phosphate + H+  (system)
   Genes: KQC42513.1 or KQC44095.1 or KQC44107.1 or KQC44498.1 or KQC45299.1
   Note: Reaction included by getModelFromHomology

412. phosphoglucomutase, EC 5.4.2.2
   D-glucose 6-phosphate ⇌ D-glucose 1-phosphate  (system)
   Genes: KQC41859.1 or KQC42744.1
   Note: Reaction included by getModelFromHomology

413. glutamate-5-semialdehyde dehydrogenase, EC 1.2.1.41
   H+ + L-gamma-glutamyl phosphate + NADPH → L-glutamic 5-semialdehyde + NADP(+) + phosphate  (system)
   Genes: KQC40854.1
   Note: Reaction included by getModelFromHomology

414. glycogen phosphorylase, EC 2.4.1.1
   glycogen + phosphate → D-glucose 1-phosphate  (system)
   Genes: KQC40753.1
   Note: Reaction included by getModelFromHomology

415. GTP cyclohydrolase II, EC 3.5.4.25
   GTP + 3 H2O → 2,5-diamino-4-hydroxy-6-(5-phosphoribosylamino)pyrimidine + diphosphate + formate + 2 H+  (system)
   Genes: KQC45387.1
   Note: Reaction included by getModelFromHomology

416. hexokinase (D-mannose:ATP), EC 2.7.1.1
   ATP + D-mannose → ADP + D-mannose 6-phosphate + H+  (system)
   Genes: KQC42513.1 or KQC44095.1 or KQC44107.1 or KQC44498.1 or KQC45299.1
   Note: Reaction included by getModelFromHomology

417. phosphomannomutase, EC 5.4.2.8
   D-mannose 1-phosphate ⇌ D-mannose 6-phosphate  (system)
   Genes: KQC44199.1
   Note: Reaction included by getModelFromHomology

418. itaconate-CoA ligase (ADP-forming), EC 6.2.1.5
   ATP + CoA + itaconate ⇌ ADP + itaconyl-CoA + phosphate  (system)
   Genes: KQC43662.1 and KQC41016.1
   Note: Reaction included by getModelFromHomology

419. L-allo-threonine aldolase, EC 4.1.2.48
   L-allothreonine → acetaldehyde + L-glycine  (system)
   Genes: KQC44272.1
   Note: Reaction included by getModelFromHomology

420. L-hydroxyproline reductase (NADP), EC 1.5.1.2
   1-pyrroline-3-hydroxy-5-carboxylic acid + 2 H+ + NADPH → L-proline + NADP(+)  (system)
   Genes: KQC44335.1
   Note: Reaction included by getModelFromHomology

421. proline oxidase (NAD), EC 1.5.5.2
   FAD + L-proline → 1-pyrroline-5-carboxylate + FADH2  (system)
   Genes: KQC42261.1
   Note: Reaction included by getModelFromHomology

422. pyrroline-5-carboxylate reductase, EC 1.5.1.2
   1-pyrroline-5-carboxylate + 2 H+ + NADPH → L-proline + NADP(+)  (system)
   Genes: KQC44335.1
   Note: Reaction included by getModelFromHomology

423. L-serine deaminase, EC 4.3.1.17, 4.3.1.19
   L-serine → ammonium + pyruvate  (system)
   Genes: KQC43360.1 or KQC45318.1
   Note: Reaction included by getModelFromHomology

424. mannose-1-phosphate guanylyltransferase, EC 2.7.7.13
   D-mannose 1-phosphate + GTP + H+ → diphosphate + GDP-alpha-D-mannose  (system)
   Genes: KQC45011.1
   Note: Reaction included by getModelFromHomology

425. methylisocitrate lyase, EC 4.1.3.30
   (2S,3R)-3-hydroxybutane-1,2,3-tricarboxylic acid → pyruvate + succinate  (system)
   Genes: KQC40627.1 or KQC44379.1
   Note: Reaction included by getModelFromHomology

426. nucleoside diphosphate kinase, EC 2.7.4.6
   ATP + dADP → ADP + dATP  (system)
   Genes: KQC42691.1
   Note: Reaction included by getModelFromHomology

427. nucleoside diphosphate kinase, EC 2.7.4.6
   ATP + dCDP → ADP + dCTP  (system)
   Genes: KQC42691.1
   Note: Reaction included by getModelFromHomology

428. nucleoside diphosphate kinase, EC 2.7.4.6
   ATP + dGDP → ADP + dGTP  (system)
   Genes: KQC42691.1
   Note: Reaction included by getModelFromHomology

429. nucleoside diphosphate kinase, EC 2.7.4.6
   ATP + dTDP → ADP + dTTP  (system)
   Genes: KQC42691.1
   Note: Reaction included by getModelFromHomology

430. nucleoside diphosphate kinase, EC 2.7.4.6
   ATP + GDP → ADP + GTP  (system)
   Genes: KQC42691.1
   Note: Reaction included by getModelFromHomology

431. nucleoside diphosphate kinase, EC 2.7.4.6
   ATP + IDP → ADP + ITP  (system)
   Genes: KQC42691.1
   Note: Reaction included by getModelFromHomology

432. nucleoside diphosphate kinase, EC 2.7.4.6
   ATP + dIDP ⇌ ADP + dITP  (system)
   Genes: KQC42691.1
   Note: Reaction included by getModelFromHomology

433. nucleoside diphosphate kinase, EC 2.7.4.6
   ATP + dUDP ⇌ ADP + dUTP  (system)
   Genes: KQC42691.1
   Note: Reaction included by getModelFromHomology

434. nucleoside-diphosphate kinase (ATP:UDP), EC 2.7.4.6
   ATP + UDP → ADP + UTP  (system)
   Genes: KQC42691.1
   Note: Reaction included by getModelFromHomology

435. O-acetylhomoserine (thiol)-lyase, EC 2.5.1.47, 2.5.1.49
   methanethiol + O-acetyl-L-homoserine → acetate + H+ + L-methionine  (system)
   Genes: KQC42387.1
   Note: Reaction included by getModelFromHomology

436. O-acetylhomoserine (thiol)-lyase, EC 2.5.1.47, 2.5.1.49
   hydrogen sulfide + O-acetyl-L-homoserine → acetate + H+ + L-homocysteine  (system)
   Genes: KQC42387.1
   Note: Reaction included by getModelFromHomology

437. purine-nucleoside phosphorylase, EC 2.4.2.1, 2.4.2.28, 3.2.2.3
   nicotinamide ribose + phosphate → alpha-D-ribose 1-phosphate(2-) + H+ + nicotinamide  (system)
   Genes: KQC44600.1 and KQC42144.1 and KQC42311.1
   Note: Reaction included by getModelFromHomology

438. guanosine phosphorylase, EC 2.4.2.1
   guanosine + phosphate ⇌ alpha-D-ribose 1-phosphate(2-) + guanine  (system)
   Genes: KQC42311.1
   Note: Reaction included by getModelFromHomology

439. inosine phosphorylase, EC 2.4.2.1
   inosine + phosphate ⇌ alpha-D-ribose 1-phosphate(2-) + hypoxanthine  (system)
   Genes: KQC42311.1
   Note: Reaction included by getModelFromHomology

440. tetrahydrofolate aminomethyltransferase, EC 1.4.4.2, 1.8.1.4, 2.1.2.10
   5,10-methenyl-THF + H2O → 5-formyltetrahydrofolic acid + H+  (system)
   Genes: (KQC45714.1 and KQC44949.1 and KQC40606.1) or (KQC44174.1 and KQC41939.1)
   Note: Reaction included by getModelFromHomology

441. UDPglucose 4-epimerase, EC 5.1.3.2, 5.1.3.3
   UDP-D-glucose ⇌ UDP-D-galactose  (system)
   Genes: KQC41284.1 or KQC43368.1 or KQC45436.1
   Note: Reaction included by getModelFromHomology

442. peroxisomal acyl-CoA thioesterase (16:1), EC 3.1.2.2
   H2O + palmitoleoyl-CoA(4-) → CoA + H+ + palmitoleate  (system)
   Genes: KQC42956.1
   Note: Reaction included by getModelFromHomology

443. peroxisomal acyl-CoA thioesterase (18:1), EC 3.1.2.2
   H2O + oleoyl-CoA → CoA + H+ + oleate  (system)
   Genes: KQC42956.1
   Note: Reaction included by getModelFromHomology

444. acyl-CoA oxidase (palmitoleoyl-CoA), EC 1.3.3.6
   oxygen + palmitoleoyl-CoA(4-) → hydrogen peroxide + trans-2,cis-9-hexadecadienoyl-CoA  (system)
   Genes: KQC44054.1
   Note: Reaction included by getModelFromHomology

445. acyl-CoA oxidase (oleoyl-CoA), EC 1.3.3.6
   oleoyl-CoA + oxygen → hydrogen peroxide + trans-2,cis-9-octadecadienoyl-CoA  (system)
   Genes: KQC44054.1
   Note: Reaction included by getModelFromHomology

446. acetyl-CoA C-acyltransferase (butanoyl-CoA), EC 2.3.1.16
   CoA + 3-oxohexanoyl-CoA → acetyl-CoA + butanoyl-CoA  (system)
   Genes: KQC43355.1
   Note: Reaction included by getModelFromHomology

447. peroxisomal acyl-CoA thioesterase (4:0), EC 3.1.2.2
   H2O + butanoyl-CoA → CoA + H+ + butyrate  (system)
   Genes: KQC42956.1
   Note: Reaction included by getModelFromHomology

448. acyl-CoA oxidase (butanoyl-CoA), EC 1.3.3.6
   oxygen + butanoyl-CoA → hydrogen peroxide + but-2-enoyl-CoA  (system)
   Genes: KQC44054.1
   Note: Reaction included by getModelFromHomology

449. acetyl-CoA C-acyltransferase (hexanoyl-CoA), EC 2.3.1.16
   CoA + 3-oxooctanoyl-CoA → acetyl-CoA + hexanoyl-CoA  (system)
   Genes: KQC43355.1
   Note: Reaction included by getModelFromHomology

450. peroxisomal acyl-CoA thioesterase (6:0), EC 3.1.2.2
   H2O + hexanoyl-CoA → CoA + H+ + hexanoate  (system)
   Genes: KQC42956.1
   Note: Reaction included by getModelFromHomology

451. acyl-CoA oxidase (hexanoyl-CoA), EC 1.3.3.6
   oxygen + hexanoyl-CoA → hydrogen peroxide + trans-hex-2-enoyl-CoA  (system)
   Genes: KQC44054.1
   Note: Reaction included by getModelFromHomology

452. acetyl-CoA C-acyltransferase (cis-tetradec-7-enoyl-CoA), EC 2.3.1.16
   CoA + 3-oxo-cis-hexadec-9-enoyl-CoA → acetyl-CoA + cis-tetradec-7-enoyl-CoA  (system)
   Genes: KQC43355.1
   Note: Reaction included by getModelFromHomology

453. acyl-CoA oxidase (cis-tetradec-7-enoyl-CoA), EC 1.3.3.6
   oxygen + cis-tetradec-7-enoyl-CoA → hydrogen peroxide + trans-2,cis-7-tetradecadienoyl-CoA  (system)
   Genes: KQC44054.1
   Note: Reaction included by getModelFromHomology

454. acetyl-CoA C-acyltransferase (cis-dodec-5-enoyl-CoA), EC 2.3.1.16
   CoA + 3-oxo-cis-tetradec-7-enoyl-CoA → acetyl-CoA + cis-dodec-5-enoyl-CoA  (system)
   Genes: KQC43355.1
   Note: Reaction included by getModelFromHomology

455. acyl-CoA oxidase (cis-dodec-5-enoyl-CoA), EC 1.3.3.6
   oxygen + cis-dodec-5-enoyl-CoA → hydrogen peroxide + trans-2,cis-5-dodecadienoyl-CoA  (system)
   Genes: KQC44054.1
   Note: Reaction included by getModelFromHomology

456. acetyl-CoA C-acyltransferase (cis-dec-3-enoyl-CoA), EC 2.3.1.16
   CoA + 3-oxo-cis-dodec-5-enoyl-CoA → acetyl-CoA + cis-dec-3-enoyl-CoA  (system)
   Genes: KQC43355.1
   Note: Reaction included by getModelFromHomology

457. acetyl-CoA C-acyltransferase (cis-hexadec-7-enoyl-CoA), EC 2.3.1.16
   CoA + 3-oxo-cis-octadec-9-enoyl-CoA → acetyl-CoA + cis-hexadec-7-enoyl-CoA  (system)
   Genes: KQC43355.1
   Note: Reaction included by getModelFromHomology

458. acyl-CoA oxidase (cis-hexadec-7-enoyl-CoA), EC 1.3.3.6
   oxygen + cis-hexadec-7-enoyl-CoA → hydrogen peroxide + trans-2,cis-7-hexadecadienoyl-CoA  (system)
   Genes: KQC44054.1
   Note: Reaction included by getModelFromHomology

459. acetyl-CoA C-acyltransferase (cis-tetradec-5-enoyl-CoA), EC 2.3.1.16
   CoA + 3-oxo-cis-hexadec-7-enoyl-CoA → acetyl-CoA + cis-tetradec-5-enoyl-CoA  (system)
   Genes: KQC43355.1
   Note: Reaction included by getModelFromHomology

460. acyl-CoA oxidase (cis-tetradec-5-enoyl-CoA), EC 1.3.3.6
   oxygen + cis-tetradec-5-enoyl-CoA → hydrogen peroxide + trans-2,cis-5-tetradecadienoyl-CoA  (system)
   Genes: KQC44054.1
   Note: Reaction included by getModelFromHomology

461. acetyl-CoA C-acyltransferase (cis-dodec-3-enoyl-CoA), EC 2.3.1.16
   CoA + 3-oxo-cis-tetradec-5-enoyl-CoA → acetyl-CoA + cis-dodec-3-enoyl-CoA  (system)
   Genes: KQC43355.1
   Note: Reaction included by getModelFromHomology

462. DGPP phosphatase (1-16:0, 2-16:1), vacuolar membrane, EC 3.1.3.-, 3.1.3.4, 3.1.3.81
   H2O + 1,2-diacylglycerol 3-diphosphate (1-16:0, 2-16:1) → H+ + phosphate + phosphatidate (1-16:0, 2-16:1)  (system)
   Genes: KQC44507.1 or KQC44708.1
   Note: Reaction included by getModelFromHomology

463. DGPP phosphatase (1-16:1, 2-16:1), vacuolar membrane, EC 3.1.3.-, 3.1.3.4, 3.1.3.81
   H2O + 1,2-diacylglycerol 3-diphosphate (1-16:1, 2-16:1) → H+ + phosphate + phosphatidate (1-16:1, 2-16:1)  (system)
   Genes: KQC44507.1 or KQC44708.1
   Note: Reaction included by getModelFromHomology

464. DGPP phosphatase (1-18:0, 2-16:1), vacuolar membrane, EC 3.1.3.-, 3.1.3.4, 3.1.3.81
   H2O + 1,2-diacylglycerol 3-diphosphate (1-18:0, 2-16:1) → H+ + phosphate + phosphatidate (1-18:0, 2-16:1)  (system)
   Genes: KQC44507.1 or KQC44708.1
   Note: Reaction included by getModelFromHomology

465. DGPP phosphatase (1-18:1, 2-16:1), vacuolar membrane, EC 3.1.3.-, 3.1.3.4, 3.1.3.81
   H2O + 1,2-diacylglycerol 3-diphosphate (1-18:1, 2-16:1) → H+ + phosphate + phosphatidate (1-18:1, 2-16:1)  (system)
   Genes: KQC44507.1 or KQC44708.1
   Note: Reaction included by getModelFromHomology

466. DGPP phosphatase (1-16:0, 2-18:1), vacuolar membrane, EC 3.1.3.-, 3.1.3.4, 3.1.3.81
   H2O + 1,2-diacylglycerol 3-diphosphate (1-16:0, 2-18:1) → H+ + phosphate + phosphatidate (1-16:0, 2-18:1)  (system)
   Genes: KQC44507.1 or KQC44708.1
   Note: Reaction included by getModelFromHomology

467. DGPP phosphatase (1-16:1, 2-18:1), vacuolar membrane, EC 3.1.3.-, 3.1.3.4, 3.1.3.81
   H2O + 1,2-diacylglycerol 3-diphosphate (1-16:1, 2-18:1) → H+ + phosphate + phosphatidate (1-16:1, 2-18:1)  (system)
   Genes: KQC44507.1 or KQC44708.1
   Note: Reaction included by getModelFromHomology

468. DGPP phosphatase (1-18:0, 2-18:1), vacuolar membrane, EC 3.1.3.-, 3.1.3.4, 3.1.3.81
   H2O + 1,2-diacylglycerol 3-diphosphate (1-18:0, 2-18:1) → H+ + phosphate + phosphatidate (1-18:0, 2-18:1)  (system)
   Genes: KQC44507.1 or KQC44708.1
   Note: Reaction included by getModelFromHomology

469. DGPP phosphatase (1-18:1, 2-18:1), vacuolar membrane, EC 3.1.3.-, 3.1.3.4, 3.1.3.81
   H2O + 1,2-diacylglycerol 3-diphosphate (1-18:1, 2-18:1) → H+ + phosphate + phosphatidate (1-18:1, 2-18:1)  (system)
   Genes: KQC44507.1 or KQC44708.1
   Note: Reaction included by getModelFromHomology

470. TAG lipase (1-16:0, 2-16:1, 3-16:0), lipid particle, EC 3.1.1.-, 3.1.1.3
   H2O + triglyceride (1-16:0, 2-16:1, 3-16:0) → H+ + palmitate + diglyceride (1-16:0, 2-16:1)  (system)
   Genes: KQC41069.1 or KQC42058.1 or KQC42546.1 or KQC45218.1 or KQC45605.1
   Note: Reaction included by getModelFromHomology

471. TAG lipase (1-16:0, 2-16:1, 3-16:1), lipid particle, EC 3.1.1.-, 3.1.1.3
   H2O + triglyceride (1-16:0, 2-16:1, 3-16:1) → H+ + palmitoleate + diglyceride (1-16:0, 2-16:1)  (system)
   Genes: KQC41069.1 or KQC42058.1 or KQC42546.1 or KQC45605.1
   Note: Reaction included by getModelFromHomology

472. TAG lipase (1-16:0, 2-16:1, 3-18:0), lipid particle, EC 3.1.1.-, 3.1.1.3
   H2O + triglyceride (1-16:0, 2-16:1, 3-18:0) → H+ + stearate + diglyceride (1-16:0, 2-16:1)  (system)
   Genes: KQC41069.1 or KQC42058.1 or KQC42546.1 or KQC45605.1
   Note: Reaction included by getModelFromHomology

473. TAG lipase (1-16:0, 2-16:1, 3-18:1), lipid particle, EC 3.1.1.-, 3.1.1.3
   H2O + triglyceride (1-16:0, 2-16:1, 3-18:1) → H+ + oleate + diglyceride (1-16:0, 2-16:1)  (system)
   Genes: KQC41069.1 or KQC42058.1 or KQC42546.1 or KQC45605.1
   Note: Reaction included by getModelFromHomology

474. TAG lipase (1-16:1, 2-16:1, 3-16:0), lipid particle, EC 3.1.1.-, 3.1.1.3
   H2O + triglyceride (1-16:1, 2-16:1, 3-16:0) → H+ + palmitate + diglyceride (1-16:1, 2-16:1)  (system)
   Genes: KQC41069.1 or KQC42058.1 or KQC42546.1 or KQC45605.1
   Note: Reaction included by getModelFromHomology

475. TAG lipase (1-16:1, 2-16:1, 3-16:1), lipid particle, EC 3.1.1.-, 3.1.1.3
   H2O + triglyceride (1-16:1, 2-16:1, 3-16:1) → H+ + palmitoleate + diglyceride (1-16:1, 2-16:1)  (system)
   Genes: KQC41069.1 or KQC42058.1 or KQC42546.1 or KQC45605.1
   Note: Reaction included by getModelFromHomology

476. TAG lipase (1-16:1, 2-16:1, 3-18:0), lipid particle, EC 3.1.1.-, 3.1.1.3
   H2O + triglyceride (1-16:1, 2-16:1, 3-18:0) → H+ + stearate + diglyceride (1-16:1, 2-16:1)  (system)
   Genes: KQC41069.1 or KQC42058.1 or KQC42546.1 or KQC45605.1
   Note: Reaction included by getModelFromHomology

477. TAG lipase (1-16:1, 2-16:1, 3-18:1), lipid particle, EC 3.1.1.-, 3.1.1.3
   H2O + triglyceride (1-16:1, 2-16:1, 3-18:1) → H+ + oleate + diglyceride (1-16:1, 2-16:1)  (system)
   Genes: KQC41069.1 or KQC42058.1 or KQC42546.1 or KQC45605.1
   Note: Reaction included by getModelFromHomology

478. TAG lipase (1-18:0, 2-16:1, 3-16:0), lipid particle, EC 3.1.1.-, 3.1.1.3
   H2O + triglyceride (1-18:0, 2-16:1, 3-16:0) → H+ + palmitate + diglyceride (1-18:0, 2-16:1)  (system)
   Genes: KQC41069.1 or KQC42058.1 or KQC42546.1 or KQC45605.1
   Note: Reaction included by getModelFromHomology

479. TAG lipase (1-18:0, 2-16:1, 3-16:1), lipid particle, EC 3.1.1.-, 3.1.1.3
   H2O + triglyceride (1-18:0, 2-16:1, 3-16:1) → H+ + palmitoleate + diglyceride (1-18:0, 2-16:1)  (system)
   Genes: KQC41069.1 or KQC42058.1 or KQC42546.1 or KQC45605.1
   Note: Reaction included by getModelFromHomology

480. TAG lipase (1-18:0, 2-16:1, 3-18:0), lipid particle, EC 3.1.1.-, 3.1.1.3
   H2O + triglyceride (1-18:0, 2-16:1, 3-18:0) → H+ + stearate + diglyceride (1-18:0, 2-16:1)  (system)
   Genes: KQC41069.1 or KQC42058.1 or KQC42546.1 or KQC45605.1
   Note: Reaction included by getModelFromHomology

481. TAG lipase (1-18:0, 2-16:1, 3-18:1), lipid particle, EC 3.1.1.-, 3.1.1.3
   H2O + triglyceride (1-18:0, 2-16:1, 3-18:1) → H+ + oleate + diglyceride (1-18:0, 2-16:1)  (system)
   Genes: KQC41069.1 or KQC42058.1 or KQC42546.1 or KQC45605.1
   Note: Reaction included by getModelFromHomology

482. TAG lipase (1-18:1, 2-16:1, 3-16:0), lipid particle, EC 3.1.1.-, 3.1.1.3
   H2O + triglyceride (1-18:1, 2-16:1, 3-16:0) → H+ + palmitate + diglyceride (1-18:1, 2-16:1)  (system)
   Genes: KQC41069.1 or KQC42058.1 or KQC42546.1 or KQC45605.1
   Note: Reaction included by getModelFromHomology

483. TAG lipase (1-18:1, 2-16:1, 3-16:1), lipid particle, EC 3.1.1.-, 3.1.1.3
   H2O + triglyceride (1-18:1, 2-16:1, 3-16:1) → H+ + palmitoleate + diglyceride (1-18:1, 2-16:1)  (system)
   Genes: KQC41069.1 or KQC42058.1 or KQC42546.1 or KQC45605.1
   Note: Reaction included by getModelFromHomology

484. TAG lipase (1-18:1, 2-16:1, 3-18:0), lipid particle, EC 3.1.1.-, 3.1.1.3
   H2O + triglyceride (1-18:1, 2-16:1, 3-18:0) → H+ + stearate + diglyceride (1-18:1, 2-16:1)  (system)
   Genes: KQC41069.1 or KQC42058.1 or KQC42546.1 or KQC45605.1
   Note: Reaction included by getModelFromHomology

485. TAG lipase (1-18:1, 2-16:1, 3-18:1), lipid particle, EC 3.1.1.-, 3.1.1.3
   H2O + triglyceride (1-18:1, 2-16:1, 3-18:1) → H+ + oleate + diglyceride (1-18:1, 2-16:1)  (system)
   Genes: KQC41069.1 or KQC42058.1 or KQC42546.1 or KQC45605.1
   Note: Reaction included by getModelFromHomology

486. TAG lipase (1-16:0, 2-18:1, 3-16:0), lipid particle, EC 3.1.1.-, 3.1.1.3
   H2O + triglyceride (1-16:0, 2-18:1, 3-16:0) → H+ + palmitate + diglyceride (1-16:0, 2-18:1)  (system)
   Genes: KQC41069.1 or KQC42058.1 or KQC42546.1 or KQC45605.1
   Note: Reaction included by getModelFromHomology

487. TAG lipase (1-16:0, 2-18:1, 3-16:1), lipid particle, EC 3.1.1.-, 3.1.1.3
   H2O + triglyceride (1-16:0, 2-18:1, 3-16:1) → H+ + palmitoleate + diglyceride (1-16:0, 2-18:1)  (system)
   Genes: KQC41069.1 or KQC42058.1 or KQC42546.1 or KQC45605.1
   Note: Reaction included by getModelFromHomology

488. TAG lipase (1-16:0, 2-18:1, 3-18:0), lipid particle, EC 3.1.1.-, 3.1.1.3
   H2O + triglyceride (1-16:0, 2-18:1, 3-18:0) → H+ + stearate + diglyceride (1-16:0, 2-18:1)  (system)
   Genes: KQC41069.1 or KQC42058.1 or KQC42546.1 or KQC45605.1
   Note: Reaction included by getModelFromHomology

489. TAG lipase (1-16:0, 2-18:1, 3-18:1), lipid particle, EC 3.1.1.-, 3.1.1.3
   H2O + triglyceride (1-16:0, 2-18:1, 3-18:1) → H+ + oleate + diglyceride (1-16:0, 2-18:1)  (system)
   Genes: KQC41069.1 or KQC42058.1 or KQC42546.1 or KQC45605.1
   Note: Reaction included by getModelFromHomology

490. TAG lipase (1-16:1, 2-18:1, 3-16:0), lipid particle, EC 3.1.1.-, 3.1.1.3
   H2O + triglyceride (1-16:1, 2-18:1, 3-16:0) → H+ + palmitate + diglyceride (1-16:1, 2-18:1)  (system)
   Genes: KQC41069.1 or KQC42058.1 or KQC42546.1 or KQC45605.1
   Note: Reaction included by getModelFromHomology

491. TAG lipase (1-16:1, 2-18:1, 3-16:1), lipid particle, EC 3.1.1.-, 3.1.1.3
   H2O + triglyceride (1-16:1, 2-18:1, 3-16:1) → H+ + palmitoleate + diglyceride (1-16:1, 2-18:1)  (system)
   Genes: KQC41069.1 or KQC42058.1 or KQC42546.1 or KQC45605.1
   Note: Reaction included by getModelFromHomology

492. TAG lipase (1-16:1, 2-18:1, 3-18:0), lipid particle, EC 3.1.1.-, 3.1.1.3
   H2O + triglyceride (1-16:1, 2-18:1, 3-18:0) → H+ + stearate + diglyceride (1-16:1, 2-18:1)  (system)
   Genes: KQC41069.1 or KQC42058.1 or KQC42546.1 or KQC45605.1
   Note: Reaction included by getModelFromHomology

493. TAG lipase (1-16:1, 2-18:1, 3-18:1), lipid particle, EC 3.1.1.-, 3.1.1.3
   H2O + triglyceride (1-16:1, 2-18:1, 3-18:1) → H+ + oleate + diglyceride (1-16:1, 2-18:1)  (system)
   Genes: KQC41069.1 or KQC42058.1 or KQC42546.1 or KQC45605.1
   Note: Reaction included by getModelFromHomology

494. TAG lipase (1-18:0, 2-18:1, 3-16:0), lipid particle, EC 3.1.1.-, 3.1.1.3
   H2O + triglyceride (1-18:0, 2-18:1, 3-16:0) → H+ + palmitate + diglyceride (1-18:0, 2-18:1)  (system)
   Genes: KQC41069.1 or KQC42058.1 or KQC42546.1 or KQC45605.1
   Note: Reaction included by getModelFromHomology

495. TAG lipase (1-18:0, 2-18:1, 3-16:1), lipid particle, EC 3.1.1.-, 3.1.1.3
   H2O + triglyceride (1-18:0, 2-18:1, 3-16:1) → H+ + palmitoleate + diglyceride (1-18:0, 2-18:1)  (system)
   Genes: KQC41069.1 or KQC42058.1 or KQC42546.1 or KQC45605.1
   Note: Reaction included by getModelFromHomology

496. TAG lipase (1-18:0, 2-18:1, 3-18:0), lipid particle, EC 3.1.1.-, 3.1.1.3
   H2O + triglyceride (1-18:0, 2-18:1, 3-18:0) → H+ + stearate + diglyceride (1-18:0, 2-18:1)  (system)
   Genes: KQC41069.1 or KQC42058.1 or KQC42546.1 or KQC45605.1
   Note: Reaction included by getModelFromHomology

497. TAG lipase (1-18:0, 2-18:1, 3-18:1), lipid particle, EC 3.1.1.-, 3.1.1.3
   H2O + triglyceride (1-18:0, 2-18:1, 3-18:1) → H+ + oleate + diglyceride (1-18:0, 2-18:1)  (system)
   Genes: KQC41069.1 or KQC42058.1 or KQC42546.1 or KQC45605.1
   Note: Reaction included by getModelFromHomology

498. TAG lipase (1-18:1, 2-18:1, 3-16:0), lipid particle, EC 3.1.1.-, 3.1.1.3
   H2O + triglyceride (1-18:1, 2-18:1, 3-16:0) → H+ + palmitate + diglyceride (1-18:1, 2-18:1)  (system)
   Genes: KQC41069.1 or KQC42058.1 or KQC42546.1 or KQC45605.1
   Note: Reaction included by getModelFromHomology

499. TAG lipase (1-18:1, 2-18:1, 3-16:1), lipid particle, EC 3.1.1.-, 3.1.1.3
   H2O + triglyceride (1-18:1, 2-18:1, 3-16:1) → H+ + palmitoleate + diglyceride (1-18:1, 2-18:1)  (system)
   Genes: KQC41069.1 or KQC42058.1 or KQC42546.1 or KQC45605.1
   Note: Reaction included by getModelFromHomology

500. TAG lipase (1-18:1, 2-18:1, 3-18:0), lipid particle, EC 3.1.1.-, 3.1.1.3
   H2O + triglyceride (1-18:1, 2-18:1, 3-18:0) → H+ + stearate + diglyceride (1-18:1, 2-18:1)  (system)
   Genes: KQC41069.1 or KQC42058.1 or KQC42546.1 or KQC45605.1
   Note: Reaction included by getModelFromHomology

501. TAG lipase (1-18:1, 2-18:1, 3-18:1), lipid particle, EC 3.1.1.-, 3.1.1.3
   H2O + triglyceride (1-18:1, 2-18:1, 3-18:1) → H+ + oleate + diglyceride (1-18:1, 2-18:1)  (system)
   Genes: KQC41069.1 or KQC42058.1 or KQC42546.1 or KQC45605.1
   Note: Reaction included by getModelFromHomology

502. raffinose invertase, EC 5.3.1.16
   raffinose → D-fructose + melibiose  (system)
   Genes: KQC43228.1 or KQC43234.1
   Note: Reaction included by getModelFromHomology

503. hexokinase (D-fructose:ATP), EC 2.7.1.1
   ATP + D-fructose → ADP + D-fructose 6-phosphate + H+  (system)
   Genes: KQC42513.1 or KQC44095.1 or KQC44107.1 or KQC44498.1 or KQC45299.1
   Note: Reaction included by getModelFromHomology